Pyruvate metabolism in Coxiella burnetii (strain RSA 331 / Henzerling II)
Subsystem of Path2Models BMID000000140478, a genome-scale metabolic model of Coxiella burnetii (strain RSA 331 / Henzerling II). It holds 27 reactions and 41 genes.
The model assigns no subsystems; reactions are grouped by the KEGG pathway of their KEGG reaction, so a group may be only a fragment of its pathway. Arrows are two-way because the pipeline did not curate directions.

reaction | equation | compartment | EC | gene rule | PMID
Acetyl-CoA:acetyl-CoA C-acetyltransferase | CoA + acetoacetyl-CoA(4-) ⇌ 2 acetyl-CoA(4-) | intracellular | 2.3.1.16, 2.3.1.9 | COXBURSA331_A0689 or COXBURSA331_A0965 | -
acetyl-CoA:enzyme N6-(dihydrolipoyl)lysine S-acetyltransferase | dihydrolipoylprotein + acetyl-CoA(4-) ⇌ CoA + [Dihydrolipoyllysine-residue acetyltransferase] S-acetyldihydrolipoyllysine | intracellular | 2.3.1.12 | COXBURSA331_A0570 or COXBURSA331_A0752 or COXBURSA331_A0569 or COXBURSA331_A0571 or COXBURSA331_A0753 or COXBURSA331_A0754 or COXBURSA331_A0804 or COXBURSA331_A0810 or COXBURSA331_A0811 | -
R03270 | H(+) + [Dihydrolipoyllysine-residue acetyltransferase] S-acetyldihydrolipoyllysine + Thiamine diphosphate ⇌ 2-Hydroxyethyl-ThPP + Enzyme N6-(lipoyl)lysine | intracellular | 1.2.4.1 | COXBURSA331_A0569 or COXBURSA331_A0753 or COXBURSA331_A0754 or COXBURSA331_A0804 or COXBURSA331_A0810 or COXBURSA331_A0811 or COXBURSA331_A0570 or COXBURSA331_A0571 or COXBURSA331_A0752 | -
pyruvate:thiamin diphosphate acetaldehydetransferase (decarboxylating) | H(+) + H(+) + pyruvate + Thiamine diphosphate ⇌ CO(2) + 2-Hydroxyethyl-ThPP | intracellular | 1.2.4.1, 2.2.1.6, 4.1.1.1 | COXBURSA331_A0569 or COXBURSA331_A0753 or COXBURSA331_A0754 or COXBURSA331_A0804 or COXBURSA331_A0810 or COXBURSA331_A0811 or COXBURSA331_A0570 or COXBURSA331_A0571 or COXBURSA331_A0752 or MetaCyc_GI0X_817_MONOMER or MetaCyc_GI0X_818_MONOMER or MetaCyc_GI0X_574_MONOMER or MetaCyc_GI0X_758_MONOMER or MetaCyc_GI0X_759_MONOMER or MetaCyc_GI0X_811_MONOMER | -
ATP:oxaloacetate carboxy-lyase (transphosphorylating;phosphoenolpyruvate-forming) | CO(2) + ADP + phosphoenolpyruvate ⇌ ATP + oxaloacetate | intracellular | 4.1.1.49 | COXBURSA331_A2217 or MetaCyc_GI0X_2222_MONOMER | -
(S)-malate:NAD+ oxidoreductase | H(+) + NADH(2-) + oxaloacetate ⇌ NAD(+) + (S)-malate | intracellular | 1.1.1.299, 1.1.1.37, 1.1.1.38 | COXBURSA331_A1384 or MetaCyc_GI0X_1389_MONOMER | -
(S)-malate hydro-lyase (fumarate-forming) | H2O + fumarate(2-) ⇌ (S)-malate | intracellular | 4.2.1.2 | COXBURSA331_A1238 or MetaCyc_GI0X_1245_MONOMER | -
(S)-malate:NAD+ oxidoreductase (decarboxylating) | NAD(+) + (S)-malate ⇌ NADH(2-) + CO(2) + pyruvate | intracellular | 1.1.1.38, 1.1.1.39, 1.1.1.40, 4.1.1.3 | COXBURSA331_A1127 or MetaCyc_GI0X_1133_MONOMER | -
pyruvate:ferredoxin 2-oxidoreductase (CoA-acetylating) | H(+) + CO(2) + reduced ferredoxin + acetyl-CoA(4-) ⇌ CoA + oxidized ferredoxin + pyruvate | intracellular | 1.2.7.-, 1.2.7.1 | COXBURSA331_A0569 or COXBURSA331_A0570 or COXBURSA331_A0571 or COXBURSA331_A0752 or COXBURSA331_A0753 or COXBURSA331_A0754 or COXBURSA331_A0804 or COXBURSA331_A0810 or COXBURSA331_A0811 | -
ATP:pyruvate 2-O-phosphotransferase | pyruvate + ATP ⇌ H(+) + ADP + phosphoenolpyruvate | intracellular | 2.7.1.40 | COXBURSA331_A1978 or COXBURSA331_A1402 or MetaCyc_GI0X_1983_MONOMER | -
NTP:pyruvate O2-phosphotransferase | pyruvate + ribonucleoside triphosphate ⇌ ribonucleoside diphosphate + phosphoenolpyruvate | intracellular | 2.7.1.40 | COXBURSA331_A1978 | -
phosphate:oxaloacetate carboxy-lyase (adding phosphate;phosphoenolpyruvate-forming) | H(+) + oxaloacetate + phosphate ⇌ CO(2) + H2O + phosphoenolpyruvate | intracellular | 4.1.1.31 | COXBURSA331_A2217 | -
GTP:oxaloacetate carboxy-lyase (adding GTP;phosphoenolpyruvate-forming) | H(+) + oxaloacetate + GTP ⇌ CO(2) + GDP(2-) + phosphoenolpyruvate | intracellular | 4.1.1.32 | COXBURSA331_A2217 | -
ITP:oxaloacetate carboxy-lyase (adding ITP; phosphoenolpyruvate-forming) | H(+) + CO(2) + phosphoenolpyruvate + IDP ⇌ ITP(3-) + oxaloacetate | intracellular | 4.1.1.32, 4.1.1.49 | COXBURSA331_A2217 | -
(S)-malate:NADP+ oxidoreductase | H(+) + oxaloacetate + NADPH ⇌ NADP(+) + (S)-malate | intracellular | 1.1.1.299, 1.1.1.82 | COXBURSA331_A1384 | -
(S)-Malate:NADP+ oxidoreductase(oxaloacetate-decarboxylating) | CO(2) + pyruvate + NADPH ⇌ NADP(+) + (S)-malate | intracellular | 1.1.1.38, 1.1.1.39, 1.1.1.40, 4.1.1.3 | MetaCyc_GI0X_1133_MONOMER | -
acetyl-CoA:glyoxylate C-acetyltransferase (thioester-hydrolysing, carboxymethyl-forming) | H2O + acetyl-CoA(4-) + glyoxylate ⇌ H(+) + CoA + (S)-malate | intracellular | 2.3.3.9, 4.1.3.2 | - | -
ATP:pyruvate,water phosphotransferase | H2O + pyruvate + ATP ⇌ 2 H(+) + AMP + phosphoenolpyruvate + phosphate | intracellular | 2.7.9.2 | COXBURSA331_A1978 | -
Acetyl-CoA:formate C-acetyltransferase | CoA + pyruvate ⇌ acetyl-CoA(4-) + formate | intracellular | 1.97.1.4, 2.3.1.54 | COXBURSA331_A0569 or COXBURSA331_A0570 or COXBURSA331_A0571 or COXBURSA331_A0752 or COXBURSA331_A0753 or COXBURSA331_A0754 or COXBURSA331_A0804 or COXBURSA331_A0810 or COXBURSA331_A0811 | -
Acetyl-CoA:carbon-dioxide ligase (ADP-forming) | H(+) + malonyl-CoA(5-) + ADP + phosphate ⇌ acetyl-CoA(4-) + ATP + bicarbonate | intracellular | 6.4.1.2 | COXBURSA331_A1054 or COXBURSA331_A1693 or COXBURSA331_A1917 or COXBURSA331_A1918 | -
acetaldehyde:NAD+ oxidoreductase (CoA-acetylating) | H(+) + NADH(2-) + acetyl-CoA(4-) ⇌ CoA + acetaldehyde + NAD(+) | intracellular | 1.2.1.10 | - | -
enzyme N6-(dihydrolipoyl)lysine:NAD+ oxidoreductase | H(+) + NADH(2-) + Enzyme N6-(lipoyl)lysine ⇌ dihydrolipoylprotein + NAD(+) | intracellular | 1.8.1.4 | COXBURSA331_A0571 or COXBURSA331_A1558 or COXBURSA331_A1559 or COXBURSA331_A0569 or COXBURSA331_A0570 or COXBURSA331_A0752 or COXBURSA331_A0753 or COXBURSA331_A0754 or COXBURSA331_A0804 or COXBURSA331_A0810 or COXBURSA331_A0811 | -
(R)-Lactate:NAD+ oxidoreductase | H(+) + NADH(2-) + pyruvate ⇌ (R)-lactate + NAD(+) | intracellular | 1.1.1.28 | MetaCyc_GI0X_1929_MONOMER | -
(R)-S-Lactoylglutathione hydrolase | H(+) + (R)-lactate + glutathione ⇌ (R)-S-lactoylglutathionate(1-) + H2O | intracellular | 3.1.2.6 | COXBURSA331_A0422 | -
(S)-Lactate:NAD+ oxidoreductase | H(+) + NADH(2-) + pyruvate ⇌ (S)-lactate + NAD(+) | intracellular | 1.1.1.27 | - | -
Acetyl phosphate phosphohydrolase | H2O + acetyl phosphate(2-) ⇌ H(+) + acetate + phosphate | intracellular | 3.6.1.7 | COXBURSA331_A0091 | -
Succinate:ubiquinone oxidoreductase | succinate(2-) + Ubiquinone ⇌ Ubiquinol + fumarate(2-) | intracellular | 1.3.5.1 | COXBURSA331_A1560 or COXBURSA331_A1561 or COXBURSA331_A1562 or COXBURSA331_A1563 | -

Genes: COXBURSA331_A0569, COXBURSA331_A0753, COXBURSA331_A0754, COXBURSA331_A0804, COXBURSA331_A0810, COXBURSA331_A0811, COXBURSA331_A0570, COXBURSA331_A0571, COXBURSA331_A0752, MetaCyc_GI0X_817_MONOMER, MetaCyc_GI0X_818_MONOMER, MetaCyc_GI0X_574_MONOMER, MetaCyc_GI0X_758_MONOMER, MetaCyc_GI0X_759_MONOMER, MetaCyc_GI0X_811_MONOMER, COXBURSA331_A1978, COXBURSA331_A1402, MetaCyc_GI0X_1983_MONOMER, COXBURSA331_A1558, COXBURSA331_A1559, COXBURSA331_A2217, MetaCyc_GI0X_2222_MONOMER, COXBURSA331_A1238, MetaCyc_GI0X_1245_MONOMER, COXBURSA331_A1384, MetaCyc_GI0X_1389_MONOMER, COXBURSA331_A0689, COXBURSA331_A0965, COXBURSA331_A0422, COXBURSA331_A1127, MetaCyc_GI0X_1133_MONOMER, COXBURSA331_A1054, COXBURSA331_A1693, COXBURSA331_A1917, COXBURSA331_A1918, COXBURSA331_A0091, COXBURSA331_A1560, COXBURSA331_A1561, COXBURSA331_A1562, COXBURSA331_A1563, MetaCyc_GI0X_1929_MONOMER